Lactobacillus_delbrueckii_subsp_bulgaricus_ATCC_BAA_365 (opencobra/cobratoolbox): Alanine and aspartate metabolism
Organism: Lactobacillus delbrueckii
7 reactions and 11 genes.

reaction | equation | compartment | EC | gene rule | PMID
alanine racemase | L-alanine <-> D-alanine | cytosol | 5.1.1.1 | 321956.5.peg.281 | -
D-alanine--D-alanine ligase (EC 6.3.2.4) | ATP + 2 D-alanine -> H+ + phosphate + ADP + D-Alanyl-D-alanine | cytosol | - | 321956.5.peg.144 | -
asparagine synthase (glutamine-hydrolysing) | H2O + ATP + L-aspartate(1-) + L-glutamine -> H+ + AMP + Diphosphate + L-glutamate(1-) + L-asparagine | cytosol | 6.3.5.4 | 321956.5.peg.164 or 321956.7.peg.833 or 321956.7.peg.834 | -
L-Asparagine amidohydrolase Alanine and aspartate metabolism / Cyanoamino acid metabolism / Nitrogen metabolism EC:3.5.1.1 EC:3.5.1.38 | H2O + L-asparagine -> Ammonium + L-aspartate(1-) | cytosol | - | 321956.7.peg.275 | -
asparagine synthetase | ATP + Ammonium + L-aspartate(1-) -> H+ + AMP + Diphosphate + L-asparagine | cytosol | 6.3.1.1, 6.3.5.4 | 321956.5.peg.957 | -
L-aspartase | L-aspartate(1-) -> Ammonium + Fumarate | cytosol | 4.3.1.1 | 321956.5.peg.1088 or 321956.5.peg.1402 | -
aspartate transaminase | 2-Oxoglutarate + L-aspartate(1-) <-> L-glutamate(1-) + Oxaloacetate | cytosol | 2.6.1.1 | 321956.5.peg.1380 or 321956.5.peg.656 | -

Genes: 321956.5.peg.144, 321956.5.peg.281, 321956.5.peg.164, 321956.7.peg.833, 321956.7.peg.834, 321956.5.peg.957, 321956.5.peg.1088, 321956.5.peg.1402, 321956.5.peg.1380, 321956.5.peg.656, 321956.7.peg.275